A KEGG organism pathway
Organism: Shinella sp. XGS7 (Prokaryotes > Bacteria > Alphaproteobacteria > Shinella)
Projected from a reference pathway through KEGG orthologs, so not all of it need apply to this organism.
Only part of this genome's gene assignments is listed here.

[Reaction sequence 1 (genes listed for only part of it)]
1) CO2 + D-Ribulose 1,5-bisphosphate => 3-Phospho-D-glycerate. Reaction R00024.
2) 3-Phospho-D-glycerate => 3-Phospho-D-glyceroyl phosphate. Reaction R01512.
3) 3-Phospho-D-glyceroyl phosphate => D-Glyceraldehyde 3-phosphate. D-Glyceraldehyde 3-phosphate + Orthophosphate + NAD+ <=> 3-Phospho-D-glyceroyl phosphate + NADH + H+ (R01061, EC 1.2.1.12). Catalysed by glyceraldehyde 3-phosphate dehydrogenase (phosphorylating): gap (LHJ69_02075).
4) D-Glyceraldehyde 3-phosphate <=> Glycerone phosphate (R01015, EC 5.3.1.1). Catalysed by triosephosphate isomerase (TIM): tpiA (LHJ69_17375).
5) D-Glyceraldehyde 3-phosphate + Glycerone phosphate => D-Fructose 1,6-bisphosphate. D-Fructose 1,6-bisphosphate <=> Glycerone phosphate + D-Glyceraldehyde 3-phosphate (R01068, EC 4.1.2.13). Catalysed by fructose-bisphosphate aldolase, class II: fba (LHJ69_08190).
6) D-Fructose 1,6-bisphosphate => D-Fructose 6-phosphate. Reaction R00762.
7) D-Fructose 6-phosphate + D-Glyceraldehyde 3-phosphate => D-Erythrose 4-phosphate + D-Xylulose 5-phosphate. Reaction R01067.
8) D-Erythrose 4-phosphate + Glycerone phosphate => Sedoheptulose 1,7-bisphosphate. Sedoheptulose 1,7-bisphosphate <=> Glycerone phosphate + D-Erythrose 4-phosphate (R01829, EC 4.1.2.13). Catalysed by fructose-bisphosphate aldolase, class II: fba.
9) From the product of step 7: D-Erythrose 4-phosphate + D-Fructose 6-phosphate => Sedoheptulose 7-phosphate + D-Glyceraldehyde 3-phosphate. Sedoheptulose 7-phosphate + D-Glyceraldehyde 3-phosphate <=> D-Erythrose 4-phosphate + D-Fructose 6-phosphate (R08575, EC 2.2.1.2). Catalysed by transaldolase: tal (LHJ69_09490).
10) From the product of step 8: Sedoheptulose 1,7-bisphosphate => Sedoheptulose 7-phosphate. Reaction R01845.
11) Sedoheptulose 7-phosphate + D-Glyceraldehyde 3-phosphate => D-Ribose 5-phosphate + D-Xylulose 5-phosphate. Reaction R01641.
12) D-Ribose 5-phosphate <=> D-Ribulose 5-phosphate (R01056, EC 5.3.1.6). Catalysed by ribose 5-phosphate isomerase A: rpiA (LHJ69_14740).
13) From the product of step 11: D-Xylulose 5-phosphate => D-Ribulose 5-phosphate. D-Ribulose 5-phosphate <=> D-Xylulose 5-phosphate (R01529, EC 5.1.3.1). Catalysed by ribulose-phosphate 3-epimerase: rpe (LHJ69_07215).
14) D-Ribulose 5-phosphate => D-Ribulose 1,5-bisphosphate. Reaction R01523.

[Further reactions]
- Phosphoenolpyruvate => Oxaloacetate. Orthophosphate + Oxaloacetate <=> H2O + Phosphoenolpyruvate + CO2 (R00345, EC 4.1.1.31). Catalysed by phosphoenolpyruvate carboxylase: ppc (LHJ69_19460).

This pathway is Carbon fixation in photosynthetic organisms - Shinella sp. XGS7.
KEGG pathway shin00710
Class: Metabolism > Energy metabolism
